# Cardiolipin Biosynthesis CL(18:2(9Z,12Z)/16:0/18:2(9Z,12Z)/22:5(4Z,7Z,10Z,13Z,16Z)) (SMP0029273, PW030150)

Organism: Homo sapiens
Category: Metabolic

## Description
Cardiolipin (CL) is an important component of the inner mitochondrial membrane where it constitutes about 20% of the total lipid composition. It is essential for the optimal function of numerous enzymes that are involved in mitochondrial energy metabolism. (Wikipedia) Cardiolipin biosynthesis occurs mainly in the mitochondria, but there also exists an alternative synthesis route for CDP-diacylglycerol that takes place in the endoplasmic reticulum. This second route may supplement this pathway. All membrane-localized enzymes are coloured dark green in the image. First, dihydroxyacetone phosphate (or glycerone phosphate) from glycolysis is used by the cytosolic enzyme glycerol-3-phosphate dehydrogenase [NAD(+)] to synthesize sn-glycerol 3-phosphate. Second, the mitochondrial outer membrane enzyme glycerol-3-phosphate acyltransferase esterifies an acyl-group to the sn-1 position of sn-glycerol 3-phosphate to form 1-acyl-sn-glycerol 3-phosphate (lysophosphatidic acid or LPA). Third, the enzyme 1-acyl-sn-glycerol-3-phosphate acyltransferase converts LPA into phosphatidic acid (PA or 1,2-diacyl-sn-glycerol 3-phosphate) by esterifying an acyl-group to the sn-2 position of the glycerol backbone. PA is then transferred to the inner mitochondrial membrane to continue cardiolipin synthesis. Fourth, magnesium-dependent phosphatidate cytidylyltransferase catalyzes the conversion of PA into CDP-diacylglycerol. Fifth, CDP-diacylglycerol--glycerol-3-phosphate 3-phosphatidyltransferase synthesizes phosphatidylglycerophosphate (PGP). Sixth, phosphatidylglycerophosphatase and protein-tyrosine phosphatase dephosphorylates PGP to form phosphatidylglycerol (PG). Last, cardiolipin synthase catalyzes the synthesis of cardiolipin by transferring a phosphatidyl group from a second CDP-diacylglycerol to PG. It requires a divalent metal cation cofactor.

## Steps
1. NADH + Dihydroxyacetone phosphate + Hydrogen Ion => NAD + Glycerol 3-phosphate; catalyst: Glycerol-3-phosphate dehydrogenase [NAD(+)], cytoplasmic (GPD1)
2. Linoleoyl-CoA + Glycerol 3-phosphate => Coenzyme A + LPA(18:2(9Z,12Z)/0:0); catalyst: Glycerol-3-phosphate acyltransferase 1, mitochondrial (GPAM)
3. Palmityl-CoA + LPA(18:2(9Z,12Z)/0:0) => Coenzyme A + PA(18:2(9Z,12Z)/16:0); catalyst: 1-acyl-sn-glycerol-3-phosphate acyltransferase epsilon (AGPAT5)
4. Cytidine triphosphate + PA(18:2(9Z,12Z)/16:0) => CDP-DG(18:2(9Z,12Z)/16:0) + Pyrophosphate; catalyst: Phosphatidate cytidylyltransferase 2 (CDS2); EC 2.7.7.41
5. CDP-DG(18:2(9Z,12Z)/16:0) + Glycerol 3-phosphate => Cytidine monophosphate + PGP(18:2(9Z,12Z)/16:0); catalyst: CDP-diacylglycerol--glycerol-3-phosphate 3-phosphatidyltransferase, mitochondrial (PGS1); EC 2.7.8.5
6. Water + PGP(18:2(9Z,12Z)/16:0) => PG(18:2(9Z,12Z)/16:0) + Phosphate; catalyst: Phosphatidylglycerophosphatase and protein-tyrosine phosphatase 1 (PTPMT1)
7. PG(18:2(9Z,12Z)/16:0) + CDP-DG(18:2(9Z,12Z)/22:5(4Z,7Z,10Z,13Z,16Z)) => Cytidine monophosphate + CL(18:2(9Z,12Z)/16:0/18:2(9Z,12Z)/22:5(4Z,7Z,10Z,13Z,16Z)); catalyst: Cardiolipin synthase (CRLS1)

## Linked pathways
Glycolysis via Dihydroxyacetone phosphate

## Proteins
Phosphatidate cytidylyltransferase 2 (CDS2, O95674); Cardiolipin synthase (CRLS1, Q9UJA2); CDP-diacylglycerol--glycerol-3-phosphate 3-phosphatidyltransferase, mitochondrial (PGS1, Q32NB8); Glycerol-3-phosphate acyltransferase 1, mitochondrial (GPAM, Q9HCL2); Glycerol-3-phosphate dehydrogenase [NAD(+)], cytoplasmic (GPD1, P21695); Phosphatidylglycerophosphatase and protein-tyrosine phosphatase 1 (PTPMT1, Q8WUK0); 1-acyl-sn-glycerol-3-phosphate acyltransferase epsilon (AGPAT5, Q9NUQ2)

## Metabolites
CDP-DG(18:2(9Z,12Z)/16:0); CDP-DG(18:2(9Z,12Z)/22:5(4Z,7Z,10Z,13Z,16Z)); CL(18:2(9Z,12Z)/16:0/18:2(9Z,12Z)/22:5(4Z,7Z,10Z,13Z,16Z)); Coenzyme A; Cytidine monophosphate; Cytidine triphosphate; Dihydroxyacetone phosphate; Glycerol 3-phosphate; Hydrogen Ion; LPA(18:2(9Z,12Z)/0:0); Linoleoyl-CoA; NAD; NADH; PA(18:2(9Z,12Z)/16:0); PG(18:2(9Z,12Z)/16:0); PGP(18:2(9Z,12Z)/16:0); Palmityl-CoA; Phosphate; Pyrophosphate; Water

## References
PMID 16678169, PMID 21173190, PMID 22409430, PMID 18238778, PMID 16460752, PMID 24549054, PMID 7772607, PMID 14702039, PMID 17974005